1496.5995.PATRIC.KEGGprot.bhi (csbl/cdifficile_diet_interactions), a genome-scale metabolic model of an organism or community that the file does not name: subsystems with one or two reactions
The model file names no subsystems; reactions are grouped by the subsystem or pathway that their identifiers have in BiGG, VMH, KEGG or MetaCyc, so a group may be only a fragment of its pathway.
Gene identifiers with a prefix, such as bay:RBAM_004110, appear to be sequence matches in KEGG and can belong to other species.

Butirosin and neomycin biosynthesis
1. FMNH2:NAD+ oxidoreductase, EC 1.5.1.-, 1.5.1.29, 1.5.1.39
   FMNH2 + NAD <-> FMN + NADH + H+  (cytosol)
   Genes: bay:RBAM_004110 or fpa:FPR_06350
2. FMN reductase, EC 1.5.1.-, 1.5.1.29, 1.5.1.38
   NADPH + FMN + H+ <-> NADP + FMNH2  (cytosol)
   Genes: bay:RBAM_004110 or bmur:ABE28_013650 or fpa:FPR_06350

Steroid hormone biosynthesis
1. Estrone 3-sulfate sulfohydrolase, EC 3.1.6.1, 3.1.6.2
   Estrone 3-sulfate + H2O -> Estrone + Sulfate + H+  (cytosol)
   Genes: vir:X953_15095

Carbon fixation pathways in prokaryotes
1. 5-Methyltetrahydrofolate:Corrinoid Co-Methyltransferase, EC 2.1.1.-, 2.1.1.258, 2.3.1.169
   Corrinoid + 5-Methyltetrahydrofolate + H+ <-> Methylcorrinoid + Tetrahydrofolate  (cytosol)
   Genes: cdf:CD630_07270
2. Succinyl-Coa:Malate Coa-Transferase, EC 2.8.3.-, 2.8.3.22
   Succinyl-CoA + L-Malate <-> Malyl-CoA + Succinate  (cytosol)
   Genes: cau:Caur_0178

S-methyl-5'-thioadenosine degradation III
1. S-Methyl-5'-Thioadenosine Amidohydrolase, EC 3.5.4.31
   H2O + H+ + 5-Methylthioadenosine <-> 5'-Deoxy-5'-methylthioinosine + NH3  (cytosol)
   Genes: cdf:CD630_20820 or cdf:CD630_27050 or cdf:CD630_20890 or barc:AOA65_0527 or abao:BEQ56_08585

Aminoacyl-tRNA biosynthesis
1. Glu-Trna(Gln):L-Glutamine Amido-Ligase(Adp-Forming), EC 6.3.5.7
   L-Glutamine + Glu-tRNA(Gln) + H2O + ATP <-> Gln-tRNA(Gln) + ADP + Phosphate + L-Glutamate + H+  (cytosol)
   Genes: meth:MBMB1_0186

Fatty acid elongation
1. Palmitoyl-Coa Deacylase, EC 3.1.2.2, 3.1.2.22
   Palmitoyl-CoA + H2O -> Palmitate + CoA + H+  (cytosol)
   Genes: rst:ATY39_10555 or hhy:Halhy_3688
2. Acetyl-Coa C-Acyltransferase, Putative / 3-Ketoacyl-Coa Thiolase, Putative, EC 2.3.1.16, 2.3.1.9
   Acetyl-CoA + Butyryl-CoA <-> 3-Oxohexanoyl-CoA + CoA  (cytosol)
   Genes: cdf:CD630_29700 or cdf:CD630_10590 or cdc:CD196_2517

Biosynthesis of vancomycin group antibiotics
1. rxn04482
   (S)-4-Hydroxymandelate + FMN <-> 4-Hydroxybenzoylformate + FMNH2  (cytosol)
   Genes: pdc:CDIF630_01416 or pdc:CDIF630_02628

Biosynthesis of ansamycins
1. 1-deoxy-1-imino-D-erythrose 4-phosphate synthase, EC 2.2.1.1
   Aminofructose 6-phosphate + ribose-5-phosphate <-> Iminoerythrose 4-phosphate + Sedoheptulose7-phosphate  (cytosol)
   Genes: cdf:CD630_34600 or apv:Apar_0129 or cdf:CD630_34590 or cdf:CD630_23220 or rfa:A3L23_04943 or cdf:CD630_23210

Carbon fixation in photosynthetic organisms
1. Transketolase, Putative, EC 2.2.1.1
   D-fructose-6-phosphate + Glyceraldehyde3-phosphate <-> D-Erythrose4-phosphate + D-Xylulose5-phosphate  (cytosol)
   Genes: cdf:CD630_34600 or apv:Apar_0129 or cdf:CD630_34590 or cdf:CD630_23220 or rfa:A3L23_04943 or cdf:CD630_23210
2. Sedoheptulose 1,7-Bisphosphate D-Glyceraldehyde-3-Phosphate-Lyase, EC 4.1.2.-, 4.1.2.13
   Glycerone-phosphate + D-Erythrose4-phosphate <-> Sedoheptulose 1,7-bisphosphate  (cytosol)
   Genes: cdc:CD196_0388 or cdf:CD630_31350

molybdenum cofactor biosynthesis
1. ATP:molybdopterin adenylyltransferase, EC 2.7.7.75
   Molybdopterin + ATP <-> 5'-O-{[({[(5aR,8R,9aR)-2-amino-4-oxo-6-sulfanyl-7-sulfido-3,5,5a,8,9a,10-hexahydro-4H-pyrano[3,2-g]pteridin-8-yl]methoxy}phosphinato)oxy]phosphinato}adenosine + PPi  (cytosol)
   Genes: psub:Pelsub_P1356 or pdc:CDIF630_01900
2. Adenylyl-Molybdopterin:Molybdate Molybdate Transferase (Amp-Forming), EC 2.10.1.1
   Molybdate + 5'-O-{[({[(5aR,8R,9aR)-2-amino-4-oxo-6-sulfanyl-7-sulfido-3,5,5a,8,9a,10-hexahydro-4H-pyrano[3,2-g]pteridin-8-yl]methoxy}phosphinato)oxy]phosphinato}adenosine + H+ <-> Mo-molybdopterin + H2O + AMP  (cytosol)
   Genes: dde:Dde_3228 or vsh:BSZ05_14525 or cdf:CD630_10810 or aai:AARI_04680 or lxl:KDY119_02433 or iva:Isova_2221

superpathway of (Kdo)2-lipid A biosynthesis
1. D-Arabinose-5-Phosphate Aldose-Ketose-Isomerase, EC 5.3.1.13
   D-Ribulose5-phosphate <-> D-Arabinose5-phosphate  (cytosol)
   Genes: pdc:CDIF630_03312 or pdc:CDIF630_03951 or ncb:C0V82_16690

glycerol degradation V
1. Phosphoenolpyruvate:glycerone phosphotransferase, EC 2.7.1.121
   Glycerone + Phosphoenolpyruvate -> Pyruvate + Glycerone-phosphate  (cytosol)
   Genes: alf:CFBP5473_16445 or mant:BHD05_11420 or aua:M673_19535

trehalose degradation I (low osmolarity)
1. R06113, EC 3.2.1.122, 3.2.1.93
   H2O + Trehalose 6-phosphate <-> beta-D-Glucose + beta-D-Glucose 6-phosphate  (cytosol)
   Genes: elp:P12B_c3817 or cdf:CD630_30910 or cdf:CD630_25090 or cdf:CD630_30600 or cdf:CD630_08640

Naphthalene degradation
1. Alcohol:Nad+ Oxidoreductase, EC 1.1.1.1
   (2-Naphthyl)methanol + NAD <-> 2-Naphthaldehyde + NADH + H+  (cytosol)
   Genes: pdc:CDIF630_03291 or pfu:PF0075 or cdf:CD630_03340 or toc:Toce_0214 or pdc:CDIF630_03250
2. 1-Hydroxymethylnaphthalene:Nad+ Oxidoreductase, EC 1.1.1.1
   1-Naphthalenemethanol + NAD <-> 1-Naphthaldehyde + NADH + H+  (cytosol)
   Genes: pdc:CDIF630_03291 or pfu:PF0075 or cdf:CD630_03340 or toc:Toce_0214 or pdc:CDIF630_03250

Xylene degradation
1. 2-Hydroxy-5-methyl-cis,cis-muconic-semialdehyde formylhydrolase, EC 3.7.1.9
   2-Hydroxy-5-methyl-cis,cis-muconic semialdehyde + H2O -> 2-Hydroxy-cis-hex-2,4-dienoate + Formate + H+  (cytosol)
   Genes: pnp:IJ22_48610

acetyl-CoA fermentation to butanoate II
1. (S)-3-Hydroxybutanoyl-CoA:NADP+ oxidoreductase, EC 1.1.1.157, 1.1.1.36
   3-Hydroxybutanoyl-CoA + NADP <-> Acetoacetyl-CoA + NADPH + H+  (cytosol)
   Genes: cdf:CD630_10580

Inositol phosphate metabolism
1. D-Chiro-Inositol:Nad+ Oxidoreductase, EC 1.1.1.18, 1.1.1.369
   (+)-chiro-inositol + NAD <-> (2R,3R,4S,5S,6R)-2,3,4,5,6-pentahydroxycyclohexanone + NADH + H+  (cytosol)
   Genes: phy:AJ81_08215 or str:Sterm_4008
2. scyllo-inositol:NADP+ oxidoreductase, EC 1.1.1.-, 1.1.1.371
   scyllo-Inositol + NADP <-> NADPH + H+ + 2-Inosose  (cytosol)
   Genes: cdf:CD630_28550

Tropane, piperidine and pyridine alkaloid biosynthesis
1. (E)-cinnamoyl-CoA:(R)-phenyllactate CoA-transferase, EC 2.8.3.17
   (E)-Cinnamoyl-CoA + PLCT <-> (R)-Phenyllactyl-CoA + H+ + (E)-Cinnamate  (cytosol)
   Genes: cby:CLM_3725 or piv:NCTC13079_00074

cyanate degradation
1. Carbonic acid hydro-lyase, EC 4.2.1.1
   H+ + H2CO3 <-> H2O + CO2  (cytosol)
   Genes: cdf:CD630_22130 or aza:AZKH_0511

pyruvate fermentation to acetate and lactate I
1. Pyruvate Dehydrogenase, EC 1.2.1.-, 1.2.1.M10, 1.2.4.1
   NAD + CoA + Pyruvate <-> NADH + CO2 + Acetyl-CoA  (cytosol)
   Genes: cdf:CD630_00380 or lhf:JCM16775_0837 or lgo:JCM16774_1759 or cdf:CD630_00390 or cdf:CD630_07230

enterobacterial common antigen biosynthesis
1. Udp-N-Acetyl-D-Glucosamine:Undecaprenyl-Phosphate N-Acetyl-D-Glucosamine Phosphotransferase, EC 2.7.8.33
   UDP-N-acetylglucosamine + Undecaprenylphosphate <-> Undecaprenyl diphospho N-acetyl-glucosamine + UMP  (cytosol)
   Genes: pdc:CDIF630_01367

nylon-6 oligomer degradation
1. N-(6-Aminohexanoyl)-6-aminohexanoate amidohydrolase, EC 3.5.1.46
   N-(6-Aminohexanoyl)-6-aminohexanoate + H2O <-> 2 Epsilcapramine  (cytosol)
   Genes: arr:ARUE_c40930

vancomycin resistance I
1. D-Alanine:(R)-Lactate Ligase (Adp-Forming), EC 6.1.2.1
   ATP + D-Alanine + D-Lactate <-> (2R)-2-(D-Alanyloxy)propanoic acid + ADP + Phosphate  (cytosol)
   Genes: efa:EF2294

Metabolism of xenobiotics by cytochrome P450
1. Trichloroethanol:NAD+ oxidoreductase, EC 1.1.1.1
   Chloral hydrate + NADH + H+ <-> Trichloroethanol + H2O + NAD  (cytosol)
   Genes: pfu:PF0075 or toc:Toce_0214

Retinol metabolism
1. Retinol Dehydrogenase, EC 1.1.1.1, 1.1.1.105
   Retinol + NAD <-> Retinal + NADH + H+  (cytosol)
   Genes: pfu:PF0075 or toc:Toce_0214

Biosynthesis of siderophore group nonribosomal peptides
1. Isochorismate pyruvate-hydrolase, EC 3.3.2.1
   Isochorismate + H2O <-> 2,3-Dihydroxy-2,3-dihydrobenzoate + Pyruvate  (cytosol)
   Genes: thp:BG95_01290

Arachidonic acid metabolism
1. Glutathione: 15-HPETE oxidoreductase, EC 1.11.1.9
   15(S)-HPETE + 2 GSH -> Oxidized glutathione + 15(S)-HETE + H2O  (cytosol)
   Genes: hyh:D3Y59_01250
2. Glutathione: 5-HPETE oxidoreductase, EC 1.11.1.9
   5(S)-HPETE + 2 GSH -> 5-HETE + H2O + Oxidized glutathione  (cytosol)
   Genes: hyh:D3Y59_01250

Steroid degradation
1. Androsta-1,4-Diene-3,17-Dione,Nadh:Oxygen Oxidoreductase (9Alpha-Hydroxylating), EC 1.14.13.142
   1,4-Androstadiene-3,17-dione + NADH + O2 + H+ -> 9alpha-Hydroxyandrosta-1,4-diene-3,17-dione + H2O + NAD  (cytosol)
   Genes: gmr:GmarT_59890

Caprolactam degradation
1. epsilon-Caprolactone lactonohydrolase, EC 3.1.1.-, 3.1.1.17
   2-Oxepanone + H2O -> 6-Hydroxyhexanoate + H+  (cytosol)
   Genes: lmoi:VV02_16325 or kphy:AOZ06_24390
2. N-cyclohexylformamide hydro-lyase, EC 4.2.1.103
   N-Cyclohexylformamide + H+ <-> Cyclohexyl isocyanide + H2O  (cytosol)
   Genes: atp:ATR_0560 or mey:TM49_15320

Geraniol degradation
1. 3-Hydroxy-3-(4-Methylpent-3-En-1-Yl)Glutaryl-Coa Acetate-Lyase (7-Methyl-3-Oxooct-6-Enoyl-Coa-Forming), EC 4.1.3.26, 4.1.3.4
   3-Hydroxy-3-(4-methylpent-3-en-1-yl)glutaryl-CoA <-> 7-Methyl-3-oxo-6-octenoyl-CoA + Acetate  (cytosol)
   Genes: cdc:CD196_0747

dTDP-3-acetamido-alpha-D-fucose biosynthesis
1. Dtdp-3-Amino-3,6-Dideoxy-Alpha-D-Galactopyranose:2-Oxoglutarate Aminotransferase, EC 2.6.1.90
   dTDP-3-amino-3,6-dideoxy-alpha-D-galactopyranose + 2-Oxoglutarate <-> TDP-3-keto-6-deoxy--alphaD-galactose + L-Glutamate  (cytosol)
   Genes: ag:AAS55722
2. Dtdp-4-Dehydro-6-Deoxy-Alpha-D-Glucopyranose:Dtdp-3-Dehydro-6-Deoxy-Alpha-D-Galactopyranose Isomerase, EC 5.3.2.3
   dTDP-4-oxo-6-deoxy-D-glucose <-> TDP-3-keto-6-deoxy--alphaD-galactose  (cytosol)
   Genes: ag:AAS55720

C5-Branched dibasic acid metabolism
1. Succinyl-CoA:citramalate CoA-transferase, EC 2.8.3.7
   S-Citramalate + Succinyl-CoA <-> L-Citramalyl-CoA + Succinate  (cytosol)
   Genes: cau:Caur_0178

Carotenoid biosynthesis
1. Lycopene Beta-Cyclase, EC 5.5.1.19
   Lycopene -> gamma-Carotene  (cytosol)
   Genes: ava:Ava_4521

Biosynthesis of 12-, 14- and 16-membered macrolides
1. Dtdp-L-Mycarose:Demethyllactenocin 4'-O-Alpha-Mycarosyltransferase, EC 2.4.1.-
   dTDP-L-mycarose + Demethyllactenocin <-> Demethylmacrocin + dTDP  (cytosol)
   Genes: ag:AAD41824

N-Glycan biosynthesis
1. GDPmannose:dolichyl-phosphate O-beta-D-mannosyltransferase, EC 2.4.1.83
   Dolichyl phosphate + H+ + GDP-mannose <-> Dolichyl phosphate D-mannose + GDP  (cytosol)
   Genes: hals:D7D81_14135 or clg:Calag_0379

Phosphonate and phosphinate metabolism
1. (2-Aminoethyl)phosphonate:pyruvate aminotransferase, EC 2.6.1.37
   Ciliatine + Pyruvate <-> L-Alanine + Phosphonoacetaldehyde  (cytosol)
   Genes: cdf:CD630_07400
2. 2-Phosphonoacetaldehyde phosphonohydrolase, EC 3.11.1.1
   Phosphonoacetaldehyde + H2O -> Phosphate + H+ + Acetaldehyde  (cytosol)
   Genes: cdc:CD196_2693

superpathway of cytosolic glycolysis (plants), pyruvate dehydrogenase and TCA cycle
1. 2-Oxoglutarate dehydrogenase complex, EC 1.2.1.M9, 1.2.4.2, 1.8.1.4
   NAD + CoA + 2-Oxoglutarate <-> NADH + CO2 + Succinyl-CoA  (cytosol)
   Genes: cdf:CD630_00390 or cdf:CD630_07230

lactose degradation II
1. 3-Ketolactose Hydrolase, EC 3.2.1.23
   3-Ketolactose + H2O <-> 3-Keto-beta-D-galactose + beta-D-Glucose  (cytosol)
   Genes: mbas:ALGA_0699

Ether lipid metabolism
1. R07385, EC 3.1.4.4
   Plasmenylethanolamine + H2O <-> 2-Acyl-1-(1-alkenyl)-sn-glycero-3-phosphate + H+ + Aminoethanol  (cytosol)
   Genes: dex:HWD60_04795

citrate lyase activation
1. Atp:3'-Dephospho-Coa 5-Triphosphoribosyltransferase, EC 2.4.2.52, 2.7.8.25
   ATP + Dephospho-CoA <-> 2'-(5''-triphosphoribosyl)-3'-dephospho-CoA + Adenine  (cytosol)
   Genes: auh:AWM75_07060

L-methionine biosynthesis IV (archaea)
1. rxn41427_c, EC 2.8.1.m
   2 Reduced-ferredoxins + 3 H+ + H2S + L-Aspartate4-semialdehyde <-> 2 Oxidized-ferredoxins + H2O + Homocysteine  (cytosol)

rubber biosynthesis
1. Farnesyl Diphosphate:Isopentenyl Diphosphate Farnesyl Cistransferase, EC 2.5.1.-
   Isopentenyldiphosphate + Farnesyldiphosphate -> trans,trans,cis-Geranylgeranyl diphosphate + PPi + H+  (cytosol)

L-lysine biosynthesis I
1. L-Aspartate-4-Semialdehyde Hydro-Lyase (Adding Pyruvate And Cyclizing), EC 4.2.1.52
   Pyruvate + L-Aspartate4-semialdehyde -> Dihydrodipicolinate + 2 H2O + H+  (cytosol)

L-histidine degradation I
1. Histidase, EC 4.3.1.3
   L-Histidine -> Urocanate + NH3  (cytosol)

ATP biosynthesis
1. Coupling Factors (F0, F1 And Cf1), EC 3.6.3.14, 7.1.2.2
   H2O [extracellular] + ATP [cytosol] + 3 H+ [extracellular] <-> ADP [cytosol] + Phosphate [cytosol] + 4 H+ [cytosol]

poly(ribitol phosphate) wall teichoic acid biosynthesis I (B. subtilis)
1. Udp-N-Acetyl-D-Mannosamine:N-Acetyl-Beta-D-Glucosaminyldiphosphoundecaprenol Beta-1,4-N-Acetylmannosaminyltransferase, EC 2.4.1.187
   Undecaprenyl diphospho N-acetyl-glucosamine + UDP-N-acetyl-D-mannosamine <-> N-Acetyl-beta-D-mannosaminyl-1,4-N-acetyl-D- glucosaminyldiphosphoundecaprenol + UDP  (cytosol)

assimilatory sulfate reduction II
1. SULFITE-REDUCTASE-FERREDOXIN-RXN, EC 1.8.7.1
   3 H2O + H2S + 6 Oxidized-ferredoxins <-> 6 H+ + Sulfite + 6 Reduced-ferredoxins  (cytosol)

mevalonate pathway II (archaea)
1. phosphomevalonate decarboxylase
   5-phosphomevalonate + H+ -> Isopentenyl phosphate + H2O + CO2  (cytosol)

iron reduction and absorption
1. RXN-9458.ce
   2 Fe2+ [extracellular] <-> 2 Fe2+ [cytosol]

nitrate reduction I (denitrification)
1. nitrate transport in via nitrite antiport
   Nitrite [extracellular] + Nitrate [extracellular] <-> Nitrite [cytosol] + Nitrate [cytosol]

oleoresin monoterpene volatiles biosynthesis
1. (-)-Beta-Phellandrene Synthase, EC 4.2.3.52
   Geranyldiphosphate -> PPi + H+ + (-)-beta-Phellandrene  (cytosol)

4-aminophenol degradation
1. benzene-1,4-diol synthase, EC 3.5.4.-
   H2O + H+ + p-Aminophenol <-> NH3 + Quinol  (cytosol)

C4 photosynthetic carbon assimilation cycle, NAD-ME type
1. L-aspartate transport via diffusion (extracellular to periplasm)
   L-Aspartate [extracellular] <-> L-Aspartate [cytosol]